Path2Models BMID000000142574: Atrazine degradation
Organism: Alistipes finegoldii (strain DSM 17242 / JCM 16770 / AHN 2437 / CCUG 46020 / CIP 107999)
1 reaction and 3 genes.
The model assigns no subsystems; reactions are grouped by the KEGG pathway of their KEGG reaction, so a group may be only a fragment of its pathway. Arrows are two-way because the pipeline did not curate directions.

1. Urea amidohydrolase, EC 3.5.1.5
   2 H(+) + urea + H2O <=> CO(2) + 2 NH4(+)  (intracellular)
   Genes: Alfi_1061 or Alfi_1062 or Alfi_1063

Genes: Alfi_1061, Alfi_1062, Alfi_1063